NAD de novo biosynthesis I (from aspartate) in an organism or community that the file does not name
Subsystem of filtered-Reactions.tbl (DriesClose/Validation-PaRMMoSaHN), a genome-scale metabolic model of an organism or community that the file does not name. It holds 7 reactions and 4 genes.

reaction | equation | compartment | EC | gene rule | PMID
rxn00138_c0: deamido-NAD+:ammonia ligase (AMP-forming) | NH3 + ATP + Deamido-NAD => PPi + 2 H+ + NAD + AMP | cytosol | 6.3.5.1 | HFBJIN_05665 | -
rxn00190_c0: Deamido-NAD+:L-glutamine amido-ligase (AMP-forming) | H2O + ATP + L-Glutamine + Deamido-NAD => PPi + 2 H+ + NAD + L-Glutamate + AMP | cytosol | 6.3.5.1 | HFBJIN_05665 | -
rxn00262_c0: L-Aspartic acid:oxygen oxidoreductase (deaminating) | H2O + O2 + L-Aspartate => H2O2 + NH3 + Oxaloacetate | cytosol | 1.4.3.16 | HFBJIN_04425 or HFBJIN_04430 | -
rxn00338_c0: L-aspartate:oxygen oxidoreductase | O2 + L-Aspartate => H+ + H2O2 + Iminoaspartate | cytosol | 1.4.3.16 | HFBJIN_04425 or HFBJIN_04430 | -
rxn02988_c0: glycerone phosphate:iminosuccinate alkyltransferase (cyclizing) | Iminoaspartate + Glycerone-phosphate => 2 H2O + Phosphate + Quinolinate | cytosol | 2.5.1.72 | HFBJIN_04420 | -
rxn02402_c0: Nicotinate-nucleotide:pyrophosphate phosphoribosyltransferase (carboxylating) | H+ + PRPP + Quinolinate => PPi + CO2 + Nicotinate ribonucleotide | cytosol | 2.4.2.19 | HFBJIN_04425 or HFBJIN_04430 | -
rxn08168_c0: L-aspartate : fumarate oxidoreductase (deaminating) | L-Aspartate + Fumarate => H+ + Iminoaspartate + Succinate | cytosol | 1.4.3.16 | HFBJIN_04425 or HFBJIN_04430 | -

Genes: HFBJIN_05665, HFBJIN_04425, HFBJIN_04430, HFBJIN_04420